One subsystem of iQY1018 (faepimnipa/GEMs_bacteria), a genome-scale metabolic model of an organism or community that the file does not name: 9 reactions and 13 genes.
The model file names no subsystems; reactions are grouped by the subsystem or pathway that their identifiers have in BiGG, VMH, KEGG or MetaCyc, so a group may be only a fragment of its pathway.

1. 4-hydroxybenzoate,NADH:oxygen oxidoreductase (3-hydroxylating), EC 1.14.13.2, 1.14.13.33
   NADPH + O2 + H+ + 4-Hydroxybenzoate -> H2O + NADP + Protocatechuate  (cytosol)
   Genes: PST_1494 or PST_1494

2. Protocatechuate:oxygen 3,4-oxidoreductase (decyclizing), EC 1.13.11.3
   O2 + Protocatechuate -> 2 H+ + 3-Carboxy-cis,cis-muconate  (cytosol)
   Genes: PST_1249 or PST_1250
   Rhea 10087; KEGG R01631; MetaNetX MNXR102399

3. 2-Carboxy-2,5-dihydro-5-oxofuran-2-acetate lyase (decyclizing), EC 5.5.1.2
   4-Carboxymuconolactone <-> H+ + 3-Carboxy-cis,cis-muconate  (cytosol)
   Genes: PST_1257
   Rhea 23659; KEGG R03307; MetaNetX MNXR101765

4. 4-Carboxymuconolactone carboxy-lyase, EC 4.1.1.44
   H+ + 4-Carboxymuconolactone -> CO2 + 3-oxoadipate-enol-lactone  (cytosol)
   Genes: PST_1259 or PST_2904 or PST_0930
   KEGG R03470; MetaNetX MNXR94999

5. 4-Carboxymethylbut-3-en-4-olide enol-lactonohydrolase, EC 3.1.1.24
   H2O + 3-oxoadipate-enol-lactone -> H+ + 3-Oxoadipate  (cytosol)
   Genes: PST_1258
   Rhea 10187; KEGG R02991; MetaNetX MNXR102247

6. rxn03898, EC 1.14.12.10
   NADPH + O2 + H+ + Benzoate -> NADP + cis-1,2-dihydroxybenzoate  (cytosol)
   Genes: PST_1668 or PST_1667 or PST_1669
   KEGG R05622

7. cis-1,2-dihydroxycyclohexa-3,5-diene-1-carboxylate:NAD+, EC 1.3.1.25
   NAD + cis-1,2-dihydroxybenzoate -> NADH + CO2 + Catechol  (cytosol)
   Genes: PST_1670
   Rhea 11563; KEGG R00813; MetaNetX MNXR96366

8. Catechol:oxygen 1,2-oxidoreductase(decyclizing), EC 1.13.11.1
   O2 + Catechol -> 2 H+ + cis,cis-Muconate  (cytosol)
   Genes: PST_1674
   Rhea 23855; KEGG R00817; MetaNetX MNXR96458

9. benzoate 1,2-dioxygenase, EC 1.14.12.10
   NADH + O2 + H+ + Benzoate -> NAD + cis-1,2-dihydroxybenzoate  (cytosol)
   Genes: PST_1668 or PST_1667 or PST_1669
   Rhea 12636; KEGG R05621; MetaNetX MNXR96359

Subsystem: Benzoate degradation